One subsystem of GCA_030296915.1 (dienerlab/2026_strain_course), a genome-scale metabolic model of an organism or community that the file does not name: 3 reactions and 1 gene.

1. S-Adenosyl-L-methionine:uroporphyrin-III C-methyltransferase, EC 2.1.1.107
   2 S-Adenosyl-L-methionine + UroporphyrinogenIII <-> H+ + 2 S-Adenosyl-homocysteine + Precorrin 2  (cytosol)
   Genes: AP028031_1_1387

2. S-adenosyl-L-methionine:uroporphyrinogen-III C-methyltransferase, EC 2.1.1.107
   S-Adenosyl-L-methionine + UroporphyrinogenIII <-> H+ + S-Adenosyl-homocysteine + Precorrin 1  (cytosol)
   Genes: AP028031_1_1387

3. S-adenosyl-L-methionine:precorrin-1 C-methyltransferase, EC 2.1.1.107
   S-Adenosyl-L-methionine + Precorrin 1 <-> S-Adenosyl-homocysteine + Precorrin 2  (cytosol)
   Genes: AP028031_1_1387

Subsystem: cob(II)yrinate a,c-diamide biosynthesis II (late cobalt incorporation)